Histidine metabolism in Bacteroides fragilis CL05T12C13
Subsystem of AGORA2 Bacteroides fragilis CL05T12C13, a genome-scale metabolic model of Bacteroides fragilis CL05T12C13, version 2.01. It holds 18 reactions and 23 genes.

1. ATP phosphoribosyltransferase (ATPPRT), EC 2.4.2.17
   ATP + 5-Phospho-alpha-D-ribose 1-diphosphate -> Diphosphate + 1-(5-Phosphoribosyl)-ATP  (cytosol)
   Genes: 997881.3.2572_1.peg

2. phosphoribosyl-ATP pyrophosphatase (PRATPP), EC 3.6.1.31
   Water + 1-(5-Phosphoribosyl)-ATP -> proton + Diphosphate + 1-(5-Phosphoribosyl)-AMP  (cytosol)
   Genes: 997881.3.2717_5_4.peg

3. phosphoribosyl-AMP cyclohydrolase (PRAMPC), EC 3.5.4.19
   Water + 1-(5-Phosphoribosyl)-AMP -> 1-(5-Phosphoribosyl)-5-[(5-phosphoribosylamino)methylideneamino]imidazole-4-carboxamide  (cytosol)
   Genes: 997881.3.2717_5_4.peg

4. 1-(5-phosphoribosyl)-5-[(5-phosphoribosylamino)methylideneamino)imidazole-4-carboxamide isomerase (PRMICI), EC 5.3.1.16
   1-(5-Phosphoribosyl)-5-[(5-phosphoribosylamino)methylideneamino]imidazole-4-carboxamide <-> 5-[(5-phospho-1-deoxyribulos-1-ylamino)methylideneamino]-1-(5-phosphoribosyl)imidazole-4-carboxamide  (cytosol)
   Genes: 997881.3.2715_6.peg

5. Imidazole-glycerol-3-phosphate synthase (IG3PS), EC 2.4.2.-
   L-glutamine + 5-[(5-phospho-1-deoxyribulos-1-ylamino)methylideneamino]-1-(5-phosphoribosyl)imidazole-4-carboxamide -> 5-Amino-1-(5-Phospho-D-ribosyl)imidazole-4-carboxamide + D-erythro-1-(Imidazol-4-yl)glycerol 3-phosphate + L-glutamate + proton  (cytosol)
   Genes: 997881.3.2714_7.peg

6. imidazoleglycerol-phosphate dehydratase (IGPDH), EC 4.2.1.19
   D-erythro-1-(Imidazol-4-yl)glycerol 3-phosphate -> Water + 3-(Imidazol-4-yl)-2-oxopropyl phosphate  (cytosol)
   Genes: 997881.3.2575_11_8.peg

7. Histidinol-phosphate aminotransferase (EC 2.6.1.9) (HSTPTr)
   2-Oxoglutarate + L-Histidinol phosphate <-> L-glutamate + 3-(Imidazol-4-yl)-2-oxopropyl phosphate  (cytosol)
   Genes: 997881.3.2574_9.peg

8. histidinol-phosphatase (HISTP), EC 3.1.3.15
   Water + L-Histidinol phosphate -> L-Histidinol + hydrogenphosphate  (cytosol)
   Genes: 997881.3.1585_11.peg or 997881.3.2575_11_8.peg or 997881.3.925_11.peg

9. histidinol dehydrogenase (HISTD), EC 1.1.1.23
   Water + L-Histidinol + 2 Nicotinamide adenine dinucleotide -> 3 proton + L-histidine + 2 Nicotinamide adenine dinucleotide - reduced  (cytosol)
   Genes: 997881.3.2573_15.peg

10. Histidase (HISD), EC 4.3.1.3
   L-histidine -> Ammonium + Urocanate  (cytosol)
   Genes: WP_005804146.1 or HMPREF1080_RS05060

11. Urocanase (URCN), EC 4.2.1.49
   Water + Urocanate -> 4-Imidazolone-5-propanoate  (cytosol)
   Genes: HMPREF1080_RS05040 or WP_005804141.1

12. Imidazolonepropionase (IZPN), EC 3.5.2.7
   4-Imidazolone-5-propanoate + Water -> N-Formimidoyl-L-glutamate + proton  (cytosol)
   Genes: HMPREF1080_RS05050 or WP_005804142.1

13. formimidoylglutamase (FGLU), EC 3.5.3.8
   N-Formimidoyl-L-glutamate + Water + proton -> Formamide + L-glutamate  (cytosol)
   Genes: HMPREF1080_RS02195 or HMPREF1080_RS00225

14. Histidine Decarboxylase (HISDC), EC 4.1.1.22, 4.1.1.28
   proton + L-histidine -> Carbon dioxide + Histamine  (cytosol)
   Genes: WP_005800767.1

15. L-histidinol:NAD+ oxidoreductase (HISTDOX)
   L-Histidinol + Nicotinamide adenine dinucleotide <-> proton + L-Histidinal + Nicotinamide adenine dinucleotide - reduced  (cytosol)
   Genes: (HMPREF1080_RS09475 or WP_005802910.1) or (WP_005802910.1 or HMPREF1080_RS09475)

16. L-histidinal:NAD+ oxidoreductase (HISTLOX)
   Water + L-Histidinal + Nicotinamide adenine dinucleotide -> 2 proton + L-histidine + Nicotinamide adenine dinucleotide - reduced  (cytosol)
   Genes: (HMPREF1080_RS09475 or WP_005802910.1) or (HMPREF1080_RS09475 or WP_005802910.1)

17. Imidazole Acetaldeyde Dehydrogenase (IMACTD), EC 1.2.1.3
   Water + imidazole-4-acetaldehyde + Nicotinamide adenine dinucleotide -> 2 proton + imidazol-4-ylacetate + Nicotinamide adenine dinucleotide - reduced  (cytosol)
   Genes: WP_029327285.1

18. iad[c] amidohydrolase (INHINDH), EC 3.5.1.4
   Water + Indole-3-acetamide -> indole-3-acetate + Ammonium  (cytosol)
   Genes: HMPREF1080_RS09125 or HMPREF1080_RS06315

Genes: 997881.3.2572_1.peg, HMPREF1080_RS02195, HMPREF1080_RS00225, WP_005804146.1, HMPREF1080_RS05060, WP_005800767.1, 997881.3.2573_15.peg, HMPREF1080_RS09475, WP_005802910.1, 997881.3.1585_11.peg, 997881.3.2575_11_8.peg, 997881.3.925_11.peg, 997881.3.2574_9.peg, 997881.3.2714_7.peg, WP_029327285.1, HMPREF1080_RS09125, HMPREF1080_RS06315, HMPREF1080_RS05050, WP_005804142.1, 997881.3.2717_5_4.peg, 997881.3.2715_6.peg, HMPREF1080_RS05040, WP_005804141.1